Lactobacillus plantarum strain RI-203 (Tjmoutinho/Lactobacillus): Alanine, aspartate and glutamate metabolism
Organism: Lactiplantibacillus plantarum
14 reactions and 20 genes.
The model file names no subsystems; reactions are grouped by the subsystem or pathway that their identifiers have in BiGG, VMH, KEGG or MetaCyc, so a group may be only a fragment of its pathway.

reaction | equation | compartment | EC | gene rule | PMID
rxn00509_c: Succinate-semialdehyde:NADP+ oxidoreductase | H2O + NADP + 4-Oxobutanoate → NADPH + Succinate + 2 H+ | cytosol | 1.2.1.16, 1.2.1.79 | 1590_._623_._peg_._1933 | -
rxn00345_c: N-Acetyl-L-aspartate amidohydrolase | H2O + N-Acetyl-L-aspartate ⇌ Acetate + L-Aspartate | cytosol | 3.5.1.15 | 1590_._623_._peg_._2537 | -
rxn00416_c: L-aspartate:L-glutamine amido-ligase (AMP-forming) | H2O + ATP + L-Aspartate + L-Glutamine → PPi + AMP + L-Glutamate + 2 H+ + L-Asparagine | cytosol | 6.3.5.4 | 1590_._623_._peg_._1928 or 1590_._623_._peg_._332 | -
rxn00187_c: L-Glutamate:ammonia ligase (ADP-forming) | ATP + NH3 + L-Glutamate → ADP + Phosphate + L-Glutamine + H+ | cytosol | 6.3.1.2 | 1590_._623_._peg_._1450 | -
rxn00184_c: L-Glutamate:NADP+ oxidoreductase (deaminating) | H2O + NADP + L-Glutamate ⇌ NADPH + NH3 + 2-Oxoglutarate + H+ | cytosol | 1.4.1.3, 1.4.1.4 | 1590_._623_._peg_._2710 | -
rxn00260_c: L-Aspartate:2-oxoglutarate aminotransferase | 2-Oxoglutarate + L-Aspartate ⇌ L-Glutamate + Oxaloacetate | cytosol | 2.6.1.1 | 1590_._623_._peg_._1305 or 1590_._623_._peg_._1471 or 1590_._623_._peg_._1705 or 1590_._623_._peg_._1707 or 1590_._623_._peg_._235 or 1590_._623_._peg_._3122 or 1590_._623_._peg_._3123 | -
rxn00194_c: L-glutamate 1-carboxy-lyase (4-aminobutanoate-forming) | L-Glutamate + H+ → CO2 + GABA | cytosol | 4.1.1.15 | 1590_._623_._peg_._2226 | -
rxn00342_c: L-Asparagine amidohydrolase | H2O + L-Asparagine → NH3 + L-Aspartate | cytosol | 3.5.1.1, 3.5.1.38 | 1590_._623_._peg_._3078 | -
rxn00340_c: L-Aspartate:ammonia ligase (AMP-forming) | ATP + NH3 + L-Aspartate → PPi + AMP + 2 H+ + L-Asparagine | cytosol | 6.3.1.1, 6.3.5.4 | 1590_._623_._peg_._312 | -
rxn01434_c: L-Citrulline:L-aspartate ligase (AMP-forming) | ATP + L-Aspartate + Citrulline ⇌ PPi + AMP + 2 H+ + L-Argininosuccinate | cytosol | 6.3.4.5 | 1590_._623_._peg_._150 | -
rxn00802_c: 2-(Nomega-L-arginino)succinate arginine-lyase (fumarate-forming) | L-Argininosuccinate ⇌ L-Arginine + Fumarate | cytosol | 4.3.2.1 | 1590_._623_._peg_._151 | -
rxn00347_c: L-Aspartate ammonia-lyase | L-Aspartate ⇌ NH3 + Fumarate | cytosol | 3.5.1.38, 4.3.1.1 | 1590_._623_._peg_._2870 | -
rxn00508_c: Succinate-semialdehyde:NAD+ oxidoreductase | H2O + NAD + 4-Oxobutanoate → NADH + Succinate + 2 H+ | cytosol | 1.2.1.16, 1.2.1.24 | 1590_._623_._peg_._1933 | -
rxn00113_c: Carbon-dioxide:ammonia ligase (ADP-forming,carbamate-phosphorylating) | H2O + 2 ATP + CO2 + NH3 ⇌ 2 ADP + Phosphate + 3 H+ + Carbamoylphosphate | cytosol | 6.3.4.16, 6.3.4.16- | 1590_._623_._peg_._2481 | -